# Cardiolipin Biosynthesis CL(a-13:0/i-15:0/i-24:0/i-21:0)[rac] (SMP0399937)

Organism: Homo sapiens
Category: Metabolite Pathway / Metabolic

## Reactions among these elements
1. Dihydroxyacetone phosphate + NADH => Glycerol 3-phosphate + NAD; catalyst: Glycerol-3-phosphate dehydrogenase [NAD(+)], cytoplasmic (GPD1)
2. Anteisotridecanoyl-CoA + Glycerol 3-phosphate => Coenzyme A + LysoPA(a-13:0/0:0); catalyst: Glycerol-3-phosphate acyltransferase (GPAM)
3. LysoPA(a-13:0/0:0) + Isopentadecanoyl-CoA => PA(a-13:0/i-15:0) + Coenzyme A; catalyst: 1-Acyl-sn-glycerol-3-phosphate acyltransferase epsilon (AGPAT5)
4. Cytidine triphosphate + PA(a-13:0/i-15:0) => Pyrophosphate + CDP-DG(a-13:0/i-15:0); catalyst: Phosphatidate cytidylyltransferase 2 (CDS2)
5. CDP-DG(a-13:0/i-15:0) + Glycerol 3-phosphate => PGP(a-13:0/i-15:0) + Cytidine monophosphate; catalyst: CDP-diacylglycerol--glycerol-3-phosphate 3-phosphatidyltransferase, mitochondrial (PGS1)

## Proteins
Glycerol-3-phosphate dehydrogenase [NAD(+)], cytoplasmic (GPD1, P21695); 1-Acyl-sn-glycerol-3-phosphate acyltransferase epsilon (AGPAT5, Q9NUQ2); Phosphatidate cytidylyltransferase 2 (CDS2, O95674); CDP-diacylglycerol--glycerol-3-phosphate 3-phosphatidyltransferase, mitochondrial (PGS1, Q32NB8); Phosphatidylglycerophosphatase and protein-tyrosine phosphatase 1 (PTPMT1, Q8WUK0); Cardiolipin synthase (CRLS1, Q9UJA2); Glycerol-3-phosphate acyltransferase

## Genes in the diagram
GPAM

## Metabolites
Anteisotridecanoyl-CoA; CDP-DG(a-13:0/i-15:0); CDP-DG(i-24:0/i-21:0); Coenzyme A; Cytidine monophosphate; Cytidine triphosphate; Dihydroxyacetone phosphate; Glycerol 3-phosphate; Hydrogen Ion; Isopentadecanoyl-CoA; LysoPA(a-13:0/0:0); NAD; NADH; PA(a-13:0/i-15:0); PG(16:0/16:0); PGP(a-13:0/i-15:0); Phosphate; Pyrophosphate; Water

## Summary
Cardiolipin (CL) is an important component of the inner mitochondrial membrane where it constitutes about 20% of the total lipid composition. It is essential for the optimal function of numerous enzymes that are involved in mitochondrial energy metabolism (Wikipedia). Cardiolipin biosynthesis occurs mainly in the mitochondria, but there also exists an alternative synthesis route for CDP-diacylglycerol that takes place in the endoplasmic reticulum. This second route may supplement this pathway. All membrane-localized enzymes are coloured dark green in the image. First, dihydroxyacetone phosphate (or glycerone phosphate) from glycolysis is used by the cytosolic enzyme glycerol-3-phosphate dehydrogenase [NAD(+)] to synthesize sn-glycerol 3-phosphate. Second, the mitochondrial outer membrane enzyme glycerol-3-phosphate acyltransferase esterifies an acyl-group to the sn-1 position of sn-glycerol 3-phosphate to form 1-acyl-sn-glycerol 3-phosphate (lysophosphatidic acid or LPA). Third, the enzyme 1-acyl-sn-glycerol-3-phosphate acyltransferase converts LPA into phosphatidic acid (PA or 1,2-diacyl-sn-glycerol 3-phosphate) by esterifying an acyl-group to the sn-2 position of the glycerol backbone. PA is then transferred to the inner mitochondrial membrane to continue cardiolipin synthesis. Fourth, magnesium-dependent phosphatidate cytidylyltransferase catalyzes the conversion of PA into CDP-diacylglycerol. Fifth, CDP-diacylglycerol--glycerol-3-phosphate 3-phosphatidyltransferase synthesizes phosphatidylglycerophosphate (PGP). Sixth, phosphatidylglycerophosphatase and protein-tyrosine phosphatase dephosphorylates PGP to form phosphatidylglycerol (PG). Last, cardiolipin synthase catalyzes the synthesis of cardiolipin by transferring a phosphatidyl group from a second CDP-diacylglycerol to PG. It requires a divalent metal cation cofactor.

## References
PMID 16678169, PMID 21173190, PMID 22409430, PMID 16460752, PMID 24549054, PMID 7772607, PMID 14702039, PMID 17974005